One subsystem of Saccharomyces cerevisiae (baker's yeast) SEED model (ModelSEED/ProjectNotebooks), a genome-scale metabolic model of Saccharomyces cerevisiae: 3 reactions and 4 genes.
The model file names no subsystems; reactions are grouped by the subsystem or pathway that their identifiers have in BiGG, VMH, KEGG or MetaCyc, so a group may be only a fragment of its pathway.

reaction | equation | compartment | EC | gene rule | PMID
L-Phenylalanine:2-oxoglutarate aminotransferase | 2-Oxoglutarate + L-Phenylalanine ⇌ L-Glutamate + Phenylpyruvate | cytosol | 2.6.1.1 | ARO9 [YHR137W] | -
2-phenylacetamide amidohydrolase | H2O + H+ + 2-Phenylacetamide → NH3 + PACT | cytosol | 3.5.1.4 | AMD2 [YDR242W] | -
Phenylacetaldehyde:NAD+ oxidoreductase | H2O + NAD + alpha-Tolualdehyde → NADH + H+ + PACT | cytosol | 1.2.1.5 | ALD2 [YMR170C] or ALD3 [YMR169C] | -

Genes: ARO9, AMD2, ALD2, ALD3

Subsystem: Phenylalanine metabolism